One subsystem of KBase model GCF_000757825.1, a genome-scale metabolic model of Cedecea neteri: 9 reactions and 11 genes.
The model file names no subsystems; reactions are grouped by the subsystem or pathway that their identifiers have in BiGG, VMH, KEGG or MetaCyc, so a group may be only a fragment of its pathway.

1. ATP:D-tagatose-6-phosphate 1-phosphotransferase, EC 2.7.1.11, 2.7.1.144, 2.7.1.56
   ATP + D-Tagatose 6-phosphate <-> ADP + H+ + D-Tagatose 1,6-biphosphate  (cytosol)
   Genes: JT31_RS19480 or JT31_RS11790

2. D-tagatose 1,6-bisphosphate D-glyceraldehyde-3-phosphate-lyase (glycerone-phosphate-forming), EC 4.1.2.40
   D-Tagatose 1,6-biphosphate <-> Glycerone-phosphate + Glyceraldehyde3-phosphate  (cytosol)
   Genes: JT31_RS10015

3. 2-dehydro-3-deoxy-D-galactonate-6-phosphate D-glyceraldehyde-3-phosphate-lyase (pyruvate-forming), EC 4.1.2.21, 4.1.2.55
   2-Dehydro-3-deoxy-D-galactonate 6-phosphate <-> Pyruvate + Glyceraldehyde3-phosphate  (cytosol)
   Genes: JT31_RS12790

4. D-Galactonate hydro-lyase, EC 4.2.1.6
   D-Galactonate -> H2O + 2-Dehydro-3-deoxy-D-galactonate  (cytosol)
   Genes: JT31_RS12795

5. ATP:2-dehydro-3-deoxy-galactonokinase, EC 2.7.1.178, 2.7.1.58
   ATP + 2-Dehydro-3-deoxy-D-galactonate <-> ADP + H+ + 2-Dehydro-3-deoxy-D-galactonate 6-phosphate  (cytosol)
   Genes: JT31_RS12785

6. UDPglucose 4-epimerase, EC 5.1.3.2
   UDP-glucose <-> UDP-galactose  (cytosol)
   Genes: JT31_RS20075 and JT31_RS05905

7. UTP:alpha-D-galactose-1-phosphate uridylyltransferase, EC 2.7.7.10
   UTP + D-Galactose 1-phosphate <-> PPi + UDP-galactose  (cytosol)
   Genes: JT31_RS05910

8. Raffinose fructohydrolase, EC 3.2.1.26
   H2O + Melitose -> D-Fructose + Melibiose  (cytosol)
   Genes: JT31_RS17740

9. ATP:D-galactose 1-phosphotransferase, EC 2.7.1.6
   ATP + Galactose <-> ADP + H+ + D-Galactose 1-phosphate  (cytosol)
   Genes: JT31_RS05915

Genes: JT31_RS19480, JT31_RS11790, JT31_RS12795, JT31_RS20075, JT31_RS05905, JT31_RS12785, JT31_RS10015, JT31_RS05910, JT31_RS17740, JT31_RS12790, JT31_RS05915

Subsystem: Galactose metabolism